Glucocorticoid biosynthesis in Homo sapiens
Subsystem of blankName (saracardoso/Metabolic_Models), a genome-scale metabolic model of Homo sapiens. It holds 11 reactions and 8 genes.

reaction | equation | compartment | EC | gene rule | PMID
MAR01979 | NAD+ + pregnenolone => H+ + NADH + pregn-5-ene-3,20-dione | cytosol | 1.1.1.145 | HSD3B1 or HSD3B2 | 2243100, 2770297, 1944309, 12832414 Closed in the default model.
MAR01980 | pregn-5-ene-3,20-dione => progesterone | cytosol | 5.3.3.1 | HSD3B1 or HSD3B2 | 2243100, 2770297, 1944309, 12832414 Closed in the default model.
MAR01981 | H+ + NADPH + O2 + progesterone => 17alpha-hydroxyprogesterone + H2O + NADP+ | cytosol | 1.14.99.9 | CYP17A1 | 10406467
MAR01985 | 17alpha-hydroxyprogesterone + NADPH + O2 => 4-androstene-3,17-dione + acetate + H2O + NADP+ | cytosol | 1.14.99.- | CYP17A1 or BCO2 | 7578007, 10049998, 10049998, 7578007
MAR01988 | 17alpha-hydroxyprogesterone + H+ + NADPH + O2 => 11-deoxycortisol + H2O + NADP+ | cytosol | 1.14.99.10 | CYP21A2 | 3487786, 3038528
MAR01987 | 17alpha-hydroxyprogesterone + NADPH + O2 <=> 4-androstene-3,17-dione + acetate + H2O + NADP+ | endoplasmic reticulum | 1.14.99.- | CYP17A1 or BCO2 | 7578007, 10049998, 10049998, 7578007
MAR01995 | 11-deoxycortisol + H+ + NADPH + O2 => cortisol + H2O + NADP+ | mitochondria | 1.14.15.4 | CYP11B1 or CYP11B2 | 2592361, 1741400, 9536209 Closed in the default model.
MAR02000 | cortisol + H+ + 2 NADPH + O2 => 11beta-hydroxyandrost-4-ene-3,17-dione + acetate + 2 H2O + 2 NADP+ | mitochondria | 1.14.15.4, 1.14.99.- | CYP17A1 or CYP11B1 or CYP11B2 or BCO2 | 10049998
MAR01996 | cortisol + NADP+ => cortisone + H+ + NADPH | cytosol | 1.1.1.146 | HSD11B1 | 1885595
MAR01999 | cortisol + H+ + 2 NADPH + O2 => 11beta-hydroxyandrost-4-ene-3,17-dione + acetate + 2 H2O + 2 NADP+ | cytosol | 1.14.15.4, 1.14.99.9 | CYP17A1 or CYP11B1 or CYP11B2 or BCO2 | 10049998
MAR02001 | cortisol + H+ + 2 NADPH + O2 => 11beta-hydroxyandrost-4-ene-3,17-dione + acetate + 2 H2O + 2 NADP+ | endoplasmic reticulum | 1.14.15.4, 1.14.99.- | CYP17A1 or CYP11B1 or CYP11B2 or BCO2 | 10049998